Cardiolipin Biosynthesis CL(17:0cycw7/15:0cycw5/17:0cycw7/14:0) (SMP0670428)

Organism: Escherichia coli (strain UTI89 / UPEC)
Category: Metabolite Pathway / Metabolic
Propagated by homology from SMP0641508

Description
Phospholipids are membrane components in E. coli. The major phospholipids of E. coli are phosphatidylethanolamine, phosphatidylglycerol, and cardiolipin. All phospholipids contain sn-glycerol-3-phosphate esterified with fatty acids at the sn-1 and sn-2 positions. The reaction starts from a glycerone phosphate (dihydroxyacetone phosphate) produced in glycolysis. The glycerone phosphate is transformed into an sn-glycerol 3-phosphate (glycerol 3 phosphate) by NADPH-driven glycerol-3-phosphate dehydrogenase. sn-Glycerol 3-phosphate is transformed to a 1-acyl-sn-glycerol 3-phosphate (lysophosphatidic acid). This can be achieved by an sn-glycerol-3-phosphate acyltransferase that interacts either with a long-chain acyl-CoA or with an acyl-[acp]. The 1-acyl-sn-glycerol 3-phosphate is transformed into a 1,2-diacyl-sn-glycerol 3-phosphate (phosphatidic acid) through a 1-acylglycerol-3-phosphate O-acyltransferase. This compound is then converted into a CPD-diacylglycerol through a CTP phosphatidate cytididyltransferase. CPD-diacylglycerol can be transformed either into an L-1-phosphatidylserine or an L-1-phosphatidylglycerol-phosphate through a phosphatidylserine synthase or a phosphatidylglycerophosphate synthase, respectively. The L-1-phosphatidylserine transforms into L-1-phosphatidylethanolamine through a phosphatidylserine decarboxylase. On the other hand, L-1-phosphatidylglycerol-phosphate gets transformed into an L-1-phosphatidyl-glycerol through a phosphatidylglycerophosphatase. These 2 products combine to produce a cardiolipin and an ethanolamine. The L-1 phosphatidyl-glycerol can also interact with cardiolipin synthase resulting in a glycerol and a cardiolipin.

References
PMID 16585510